Pathway: Riboflavin metabolism - Brucella suis ZW043
KEGG pathway bsw00740
Organism: Brucella suis ZW043 (Prokaryotes > Bacteria > Alphaproteobacteria > Brucella)
Derived from the reference map by orthology, which does not show that the pathway is active here.
Class: Metabolism > Metabolism of cofactors and vitamins

## Riboflavin biosynthesis, plants and bacteria, GTP => riboflavin/FMN/FAD (module M00125, partly present)
(1) GTP => 2,5-Diamino-6-(5-phospho-D-ribosylamino)pyrimidin-4(3H)-one. GTP + 4 H2O <=> Formate + 2,5-Diamino-6-(5-phospho-D-ribosylamino)pyrimidin-4(3H)-one + 2 Orthophosphate (R00425, EC 3.5.4.25). Catalysed by 3,4-dihydroxy 2-butanone 4-phosphate synthase / GTP cyclohydrolase II: IY71_02195.
(2) 2,5-Diamino-6-(5-phospho-D-ribosylamino)pyrimidin-4(3H)-one => 5-Amino-6-(5'-phosphoribosylamino)uracil. 2,5-Diamino-6-(5-phospho-D-ribosylamino)pyrimidin-4(3H)-one + H2O <=> 5-Amino-6-(5'-phosphoribosylamino)uracil + Ammonia (R03459, EC 3.5.4.26). Catalysed by diaminohydroxyphosphoribosylaminopyrimidine deaminase / 5-amino-6-(5-phosphoribosylamino)uracil reductase: IY71_03840.
(3) 5-Amino-6-(5'-phosphoribosylamino)uracil => 5-Amino-6-(5'-phospho-D-ribitylamino)uracil. 5-Amino-6-(5'-phospho-D-ribitylamino)uracil + NADP+ <=> 5-Amino-6-(5'-phosphoribosylamino)uracil + NADPH + H+ (R03458, EC 1.1.1.193). Catalysed by diaminohydroxyphosphoribosylaminopyrimidine deaminase / 5-amino-6-(5-phosphoribosylamino)uracil reductase: IY71_03840.
(4) 5-Amino-6-(5'-phospho-D-ribitylamino)uracil => 5-Amino-6-(1-D-ribitylamino)uracil. Reaction R07280. No gene is listed for this step.
(5) New starting compound: D-Ribulose 5-phosphate => L-3,4-Dihydroxybutan-2-one 4-phosphate. D-Ribulose 5-phosphate <=> L-3,4-Dihydroxybutan-2-one 4-phosphate + Formate (R07281, EC 4.1.99.12). Catalysed by 3,4-dihydroxy 2-butanone 4-phosphate synthase / GTP cyclohydrolase II: IY71_02195.
(6) 5-Amino-6-(1-D-ribitylamino)uracil + L-3,4-Dihydroxybutan-2-one 4-phosphate => 6,7-Dimethyl-8-(D-ribityl)lumazine. 5-Amino-6-(1-D-ribitylamino)uracil + L-3,4-Dihydroxybutan-2-one 4-phosphate <=> 6,7-Dimethyl-8-(D-ribityl)lumazine + 2 H2O + Orthophosphate (R04457, EC 2.5.1.78). Catalysed by 6,7-dimethyl-8-ribityllumazine synthase: IY71_03850, IY71_14500.
(7) 6,7-Dimethyl-8-(D-ribityl)lumazine => Riboflavin. 2 6,7-Dimethyl-8-(D-ribityl)lumazine <=> Riboflavin + 5-Amino-6-(1-D-ribitylamino)uracil (R00066, EC 2.5.1.9). Catalysed by riboflavin synthase: IY71_03845.
(8) Riboflavin => FMN. ATP + Riboflavin <=> ADP + FMN (R00549, EC 2.7.1.26). Catalysed by riboflavin kinase / FMN adenylyltransferase: IY71_12065, IY71_10085.
(9) FMN => FAD. ATP + FMN <=> Diphosphate + FAD (R00161, EC 2.7.7.2). Catalysed by riboflavin kinase / FMN adenylyltransferase: IY71_12065, IY71_10085.

## Further reactions
Reduced FMN => Dimethylbenzimidazole. Reduced FMN + Oxygen <=> Dimethylbenzimidazole + D-Erythrose 4-phosphate + H2O (R09083, EC 1.13.11.79). Catalysed by 5,6-dimethylbenzimidazole synthase: IY71_16260.
